One subsystem of 1263007.0 (lanl/friendlyNets), a genome-scale metabolic model of Firmicutes bacterium CAG:176: 13 reactions and 5 genes.
The model file names no subsystems; reactions are grouped by the subsystem or pathway that their identifiers have in BiGG, VMH, KEGG or MetaCyc, so a group may be only a fragment of its pathway.

1. 1-Deoxy-D-xylulose-5-phosphate isomeroreductase, EC 1.1.1.267
   2-C-methyl-D-erythritol4-phosphate + NADP <-> 1-deoxy-D-xylulose5-phosphate + NADPH + H+  (cytosol)
   Genes: CDA81416.1

2. (R)-Mevalonate:NADP+ oxidoreductase (CoA acylating), EC 1.1.1.34
   HMG-CoA + 2 NADPH + 2 H+ -> Mevalonic acid + 2 NADP + CoA  (cytosol)

3. CTP: 2-C-Methyl-D-erythritol 4-phosphate cytidylyltransferase, EC 2.7.7.60
   CTP + 2-C-methyl-D-erythritol4-phosphate -> PPi + 4--cytidine5-diphospho-2-C-methyl-D-erythritol  (cytosol)

4. ATP:4-(Cytidine 5'-diphospho)-2-C-methyl-D-erythritol 2-phosphotransferase, EC 2.7.1.148
   4--cytidine5-diphospho-2-C-methyl-D-erythritol + ATP -> ADP + H+ + 2-phospho-4--cytidine5-diphospho-2-C-methyl-D-erythritol  (cytosol)
   Genes: CDA80999.1

5. 2-Phospho-4-(cytidine 5'-diphospho)-2-C-methyl-D-erythritol CMP-lyase (cyclizing), EC 4.6.1.12
   2-phospho-4--cytidine5-diphospho-2-C-methyl-D-erythritol <-> 2-C-methyl-D-erythritol2-4-cyclodiphosphate + CMP  (cytosol)
   Genes: CDA82293.1

6. (E)-4-hydroxy-3-methylbut-2-en-1-yl-diphosphate:oxidized ferredoxinoxidoreductase (hydrating), EC 1.17.7.1
   2 H+ + 2-C-methyl-D-erythritol2-4-cyclodiphosphate + 2 Reducedferredoxin -> H2O + 1-Hydroxy-2-methyl-2-butenyl 4-diphosphate + 2 Oxidizedferredoxin  (cytosol)

7. 1-hydroxy-2-methyl-2-(E)-butenyl 4-diphosphate reductase (dmpp), EC 1.17.1.2
   1-Hydroxy-2-methyl-2-butenyl 4-diphosphate + NADH + H+ -> DMAPP + H2O + NAD  (cytosol)
   Genes: CDA82315.1

8. Dimethylallyl-diphosphate:isopentenyl-diphosphate, EC 2.5.1.1
   Isopentenyldiphosphate + DMAPP -> Geranyldiphosphate + PPi + H+  (cytosol)

9. Geranyl-diphosphate:isopentenyl-diphosphate geranyltrans-transferase, EC 2.5.1.10
   Isopentenyldiphosphate + Geranyldiphosphate -> PPi + H+ + Farnesyldiphosphate  (cytosol)

10. (2E,6E)-farnesyl-diphosphate:isopentenyl-diphosphate farnesyltranstransferase (adding 4 isopentenyl units), EC 2.5.1.30
   4 Isopentenyldiphosphate + Farnesyldiphosphate -> 4 PPi + 4 H+ + all-trans-Heptaprenyl diphosphate  (cytosol)
   Genes: CDA81734.1

11. isopentenyl-diphosphate:NAD(P)+ oxidoreductase, EC 1.17.1.2
   NADPH + H+ + 1-Hydroxy-2-methyl-2-butenyl 4-diphosphate -> H2O + NADP + Isopentenyldiphosphate  (cytosol)
   Genes: CDA82315.1

12. (2E,6E)-farnesyl-diphosphate:isopentenyl-diphosphate cistransferase (adding 8 isopentenyl units), EC 2.5.1.31
   7 Isopentenyldiphosphate + trans,trans,cis-Geranylgeranyl diphosphate -> 7 PPi + 7 H+ + Bactoprenyl diphosphate  (cytosol)

13. isopentenyl phosphate kinase, EC 2.7.4.-, 2.7.4.26
   ATP + H+ + Isopentenyl phosphate -> ADP + Isopentenyldiphosphate  (cytosol)

Subsystem: Terpenoid backbone biosynthesis